A KEGG organism pathway
Organism: Stutzerimonas stutzeri RCH2 (Prokaryotes > Bacteria > other Gammaproteobacteria > Stutzerimonas)
Derived from the reference map by orthology, which does not show that the pathway is active here.

## Genes
* Psest_0476: type I secretion outer membrane protein, TolC family [K12340]
* Psest_2577: general secretion pathway protein D [K02453]
* Psest_2576: hypothetical protein [K02452]
* Psest_4201: general secretion pathway protein F [K02455]
* Psest_4200: general secretion pathway protein G [K02456]
* Psest_4199: general secretion pathway protein H [K02457]
* Psest_4198: general secretion pathway protein I [K02458]
* Psest_4197: general secretion pathway protein J [K02459]
* Psest_4196: type II secretory pathway, component PulK [K02460]
* Psest_4195: general secretion pathway protein L [K02461]
* Psest_4194: type II secretory pathway, component PulM [K02462]
* Psest_4005: type II secretory pathway, ATPase PulE/Tfp pilus assembly pathway, ATPase PilB [K02454; EC 7.4.2.8]
* Psest_4202: type II secretion system protein E (GspE) [K02454; EC 7.4.2.8]
* Psest_1244: protein-export membrane protein, SecD/SecF family [K03072]
* Psest_1245: protein translocase subunit secF [K03074]
* Psest_3620: preprotein translocase, SecE subunit [K03073]
* Psest_3586: protein translocase subunit secY/sec61 alpha [K03076]
* Psest_1243: protein translocase subunit yajC [K03210]
* Psest_4374: preprotein translocase subunit YidC [K03217]
* Psest_1129: protein translocase subunit secA [K03070; EC 7.4.2.8]
* Psest_0258: signal recognition particle-docking protein FtsY [K03110]
* Psest_0165: protein translocase subunit secB [K03071]
* Psest_3134: signal recognition particle subunit FFH/SRP54 (srp54) [K03106; EC 3.6.5.4]
* Psest_0798: twin arginine-targeting protein translocase, TatA/E family [K03116]
* Psest_3945: twin arginine-targeting protein translocase, TatA/E family [K03116]
* Psest_3946: twin arginine-targeting protein translocase TatB [K03117]
* Psest_3947: twin arginine targeting protein translocase subunit TatC [K03118]
* Psest_4217: Rhs element Vgr protein [K11904]
* Psest_4249: Rhs element Vgr protein [K11904]
* Psest_0123: Rhs element Vgr protein [K11904]
* Psest_4218: type VI secretion system effector, Hcp1 family [K11903]
* Psest_4243: type VI secretion lipoprotein, VC_A0113 family [K11906]
* Psest_4246: type VI secretion protein IcmF [K11891]
* Psest_4245: type IV / VI secretion system protein, DotU family [K11892]
* Psest_0125: type VI secretion ATPase, ClpV1 family [K11907]
* Psest_1342: protein kinase family protein [K11912; EC 2.7.11.1]
* Psest_4247: serine/threonine protein phosphatase [K11915; EC 3.1.3.16]

Name of this pathway: Bacterial secretion system - Stutzerimonas stutzeri RCH2
KEGG pathway psh03070
Class: Environmental Information Processing > Membrane transport

Gram-negative bacteria secrete a wide range of proteins whose functions include biogenesis of organelles, such as pilli and flagella, nutrient acquisition, virulence, and efflux of drugs and other toxins. Six distinct secretion systems have been shown to mediate protein export through the inner and outer membranes of Gram-negative bacteria. These pathways are highly conserved throughout the Gram-negative bacterial species. In Gram-positive bacteria, secreted proteins are commonly translocated across the single membrane by the Sec pathway or the two-arginine (Tat) pathway.
